One subsystem of AGORA2 Mycobacterium avium subsp paratuberculosis K 10, a genome-scale metabolic model of Mycobacterium avium subsp paratuberculosis K 10, version 2.01: 49 reactions and 87 genes.
Reactions are grouped by the subsystem they have in other AGORA2 strains.

- 2 Atrazine + O2 ⇌ 2 Acetone + 2 Deisopropylatrazine in the cytoplasm. Atrazine: acetone transferase, encoded by WP_003874560.1.
- 2 Deethylatrazine + O2 ⇌ 2 Acetone + 2 Deisopropyldeethylatrazine in the cytoplasm. Deethylatrazine monooxygenase, encoded by WP_003874560.1.
- 2 Deisopropylatrazine + O2 ⇌ 2 Acetaldehyde + 2 Deisopropyldeethylatrazine in the cytoplasm. Deisopropylatrazine monooxygenase, encoded by WP_003874560.1.
- 2 Atrazine + O2 ⇌ 2 Acetaldehyde + 2 Deethylatrazine in the cytoplasm. Atrazine: Deethylatrazine methyltransferase, encoded by WP_003874560.1.
- 2-Aryl-2-methylmalonate + H+ ⇌ 2-Arylpropionate + CO2 in the cytoplasm. 2-Aryl-2-methylmalonate carboxy-lyase, encoded by WP_003879048.1 or MAP_RS18100.
- Aldophosphamide + H+ + NADH ⇌ Alcophosphamide + NAD+ in the cytoplasm. alcophosphamide:NAD+ oxidoreductase, encoded by WP_003875290.1 or MAP_RS18470 or WP_003874174.1 or MAP_RS18445 or MAP_RS15860 or MAP_RS03030 or WP_050750059.1 or WP_003875756.1 or MAP_RS08200 or WP_031351246.1 or MAP_RS18000 or MAP_RS07995 or WP_019305760.1 or WP_003873252.1.
- N(alpha)-Benzyloxycarbonyl-L-leucine + H2O + H+ ⇌ Hydroxymethylbenzene|Phenylcarbinol|Phenylmethanol|Benzenemethanol|alpha-Hydroxytoluene|Benzyl alcohol + CO2 + L-leucine in the cytoplasm. N(alpha)-Benzyloxycarbonyl-L-leucine urethanehydrolase, encoded by MAP_RS08700.
- Cetraxate benzyl ester + H2O ⇌ Hydroxymethylbenzene|Phenylcarbinol|Phenylmethanol|Benzenemethanol|alpha-Hydroxytoluene|Benzyl alcohol + Cetraxate + H+ in the cytoplasm. Cetraxate-benzyl-ester benzylhydrolase, encoded by MAP_RS10270 or MAP_RS17625 or WP_003872575.1 or MAP_RS17970 or WP_033706299.1 or WP_016705838.1 or WP_019306286.1 or WP_040963256.1 or WP_010949310.1 or WP_003873384.1 or WP_003876449.1 or WP_003873439.1.
- Hydroxymethylbenzene|Phenylcarbinol|Phenylmethanol|Benzenemethanol|alpha-Hydroxytoluene|Benzyl alcohol + Oxidized ferredoxin + H2O ⇌ Reduced ferredoxin + O2 + Toluene in the cytoplasm. toluene, ferredoxin:oxygen oxidoreductase, encoded by WP_003874560.1.
- H2O + NAD+ + o-Formylbenzoic acid ⇌ 2 H+ + NADH + Phthalate in the cytoplasm. 2-carboxybenzaldehyde dehydrogenase, encoded by WP_003877006.1 or MAP_RS01570.
- H2O + Phthalylamide ⇌ H+ + Phthalate + Substituted amine in the cytoplasm. Phthalyl-amide amidohydrolase, encoded by WP_019305623.1.
- H+ + 2,3,5-Trichloro-cis,cis-muconate ⇌ Hydrochloric Acid + 2,5-Dichloro-carboxymethylenebut-2-en-4-olide in the cytoplasm. 2-chloro-2,5-dihydro-5-oxofuran-2-acetate lyase, encoded by WP_015632582.1.
- 3-Chloro-cis,cis-muconate + H+ ⇌ Hydrochloric Acid + 4-Carboxymethylenebut-2-en-4-olide in the cytoplasm. 3-Chloro-cis,cis-muconate cycloisomerisation, encoded by WP_015632582.1.
- Hydrochloric Acid + trans-2-Chlorodienelactone ⇌ 2,5-Dichloro-cis,cis-muconate + H+ in the cytoplasm. 2,5-Dichloro-cis,cis-muconate synthase, encoded by WP_015632582.1.
- Dichloromethane + H2O ⇌ 2 Hydrochloric Acid + formaldehyde in the cytoplasm. Dichloromethane chloride-lyase (chloride-hydrolysing), encoded by WP_010949158.1 or MAP_RS02175 or WP_003877080.1 or MAP_RS21880 or MAP_RS13730 or MAP_RS19715 or MAP_RS06690 or MAP_RS12785 or MAP_RS13610 or MAP_RS06490 or MAP_RS12435 or MAP_RS11450.
- formaldehyde + Mycothiol + NAD+ ⇌ H+ + NADH + S-Formylmycothiol in the cytoplasm. formaldehyde:NAD+ oxidoreductase (mycothiol-formylating), encoded by WP_003877006.1 or MAP_RS01570.
- Cyclohexylamine + H2O + O2 → Cyclohexanone + Hydrogen peroxide + Ammonium in the cytoplasm. Cyclohexylamine:oxygen oxidoreductase (deaminating), encoded by WP_010949148.1 or MAP_RS06550.
- (1-Hydroxycyclohexan-1-yl)acetyl-CoA ⇌ Acetyl-CoA + Cyclohexanone + H+ in the cytoplasm. (1-Hydroxycyclohexan-1-yl)acetyl-CoA cyclohexanone-lyase, encoded by WP_003875691.1 or MAP_RS02720.
- Acetyl-CoA + Chloramphenicol ⇌ Chloramphenicol 3-acetate + CoA in the cytoplasm. Acetyl-CoA:chloramphenicol O3-acetyltransferase, encoded by WP_003874462.1 or MAP_RS17780.
- 6-Oxohexanoate + H+ ⇌ Cyclohexan-1,2-dione + H2O in the cytoplasm. cyclohexane-1,2-dione acylhydrolase (decyclizing), encoded by MAP_RS04465.
- Cyclohexane + H+ + NADH + O2 → Cyclohexanol + H2O + NAD+ in the cytoplasm. Cyclohexane Reductase (NADH), encoded by WP_003874560.1.
- H+ + NADPH + O2 + Parachlorophenol → 4-Chlorocatechol + H2O + NADP+ in the cytoplasm. 4-chlorophenol,NADPH:oxygen oxidoreductase (6-hydroxylating), encoded by MAP_RS18460 or MAP_RS07445 or MAP_RS07375 or MAP_RS12120 or MAP_RS18035 or MAP_RS11190 or MAP_RS04490 or MAP_RS07325 or WP_003876414.1 or WP_010949212.1 or MAP_RS08235 or MAP_RS05740 or MAP_RS10260.
- cis-3-Chloro-2-propene-1-ol + NAD+ ⇌ cis-3-Chloroallyl aldehyde + H+ + NADH in the cytoplasm. cis-3-Chloro-2-propene-1-ol:NAD+ oxidoreductase, encoded by WP_050750059.1 or MAP_RS03030 or WP_003875756.1 or MAP_RS08200 or WP_031351246.1 or MAP_RS07995 or MAP_RS18000 or WP_019305760.1 or WP_003873252.1 or WP_003875290.1 or MAP_RS18470 or WP_003874174.1 or MAP_RS18445 or MAP_RS15860.
- Cephalosporin C + H2O ⇌ Acetate + Deacetylcephalosporin C + H+ in the cytoplasm. Cephalosporin-C acetylhdrolase, encoded by WP_003872127.1.
- 2,4-Dichlorophenol + H+ + NADPH + O2 → 3,5-Dichlorocatechol + H2O + NADP+ in the cytoplasm. 2,4-dichlorophenol,NADPH:oxygen oxidoreductase(6-hydroxylating), encoded by MAP_RS07325 or MAP_RS04490 or MAP_RS11190 or MAP_RS18035 or MAP_RS12120 or MAP_RS18460 or MAP_RS07445 or MAP_RS07375 or MAP_RS05740 or MAP_RS10260 or MAP_RS08235 or WP_010949212.1 or WP_003876414.1.
- 5,6-Dihydro-5-fluorouracil + H2O ⇌ alpha-Fluoro-beta-ureidopropionic acid + H+ in the cytoplasm. 5,6-dihydro-5-fluorouracil amidohydrolase, encoded by MAP_RS04295 or MAP_RS01255 or MAP_RS02390.
- 5-Deoxy-5-fluorocytidine + H2O + H+ ⇌ 5-Deoxy-5-fluorouridine + Ammonium in the cytoplasm. 5-deoxy-5-fluorocytidine aminohydrolase, encoded by MAP_RS17805.
- 2,6-Dioxo-6-phenylhexanoate + NADP+ ⇌ 2,6-Dioxo-6-phenylhexa-3-enoate + H+ + NADPH in the cytoplasm. 2,6-dioxo-6-phenylhexanoate:NADP+ delta2-oxidoreductase, encoded by MAP_RS01405.
- (10E,12Z,15Z)-(9S)-9-Hydroperoxyoctadeca-10,12,15-trienoic acid ⇌ 9,10-Epoxyoctadecatrienoic acid + H2O in the cytoplasm. 9,10-Epoxyoctadecatrienoate hydrolase, encoded by WP_003875452.1.
- 5-Fluorodeoxyuridine + ATP ⇌ 5-Fluorodeoxyuridine monophosphate + ADP in the cytoplasm. ATP:5-fluorodeoxyuridine 5-phosphotransferase, encoded by WP_003877277.1 or WP_003875476.1.
- 2-Fluoro-cis,cis-muconate + H+ ⇌ 5-Fluoromuconolactone in the cytoplasm. 5-fluoromuconolactone lyase (decyclizing), encoded by WP_015632582.1.
- 5-Fluorouracil + H+ + 5-Phospho-alpha-D-ribose 1-diphosphate ⇌ 5-Fluorouridine monophosphate + Diphosphate in the cytoplasm. 5-fluorouridine monophosphate:diphosphate phospho-alpha-D-ribosyl-transferase, encoded by WP_003875798.1 or MAP_RS03240.
- ATP + Guanidinoethyl methyl phosphate ⇌ ADP + H+ + N-Phosphoguanidinoethyl methyl phosphate in the cytoplasm. ATP:guanidinoethyyl-methyl-phosphate phosphotransferase, encoded by WP_010949808.1 or MAP_RS15475.
- Chloral Hydrate + H+ + NADH → Trichloroethanol + H2O + NAD+ in the cytoplasm. Trichloroethanol:NAD+ Oxidoreductase (EC 1.1.1.1), encoded by WP_003875290.1 or WP_003874174.1 or MAP_RS18470 or MAP_RS18445 or MAP_RS15860 or MAP_RS03030 or WP_050750059.1 or WP_003875756.1 or MAP_RS08200 or WP_031351246.1 or MAP_RS18000 or MAP_RS07995 or WP_019305760.1 or WP_003873252.1.
- 2-Hydroxy-4-hydroxymethyl-benzaldehyde + H2O + NAD+ ⇌ 4-Hydroxymethylsalicylate + 2 H+ + NADH in the cytoplasm. 4-Hydroxymethylsalicylaldehyde: NAD+ Oxidoreductase, encoded by MAP_RS01570 or WP_003877006.1.
- 1-Hydroxy-2-naphthaldehyde + H2O + NAD+ ⇌ 1-Hydroxy-2-naphthoate + 2 H+ + NADH in the cytoplasm. 1-Hydroxy-2-naphthaldehyde: NAD+ Oxidoreductase, encoded by MAP_RS01570 or WP_003877006.1.
- 4-Hydroxy-5-phenyltetrahydro-1,3-oxazin-2-one + NAD+ ⇌ 5-Phenyl-1,3-oxazinane-2,4-dione + H+ + NADH in the cytoplasm. 4-hydroxy-5-phenyltetrahydro-1,3-oxazin-2-one:NAD+ oxidoreductase, encoded by WP_003874174.1 or MAP_RS18470 or WP_003875290.1 or MAP_RS15860 or MAP_RS18445 or WP_003875756.1 or WP_050750059.1 or MAP_RS03030 or WP_003873252.1 or WP_019305760.1 or MAP_RS18000 or MAP_RS07995 or MAP_RS08200 or WP_031351246.1.
- ATP + Deoxy-5-methylcytidylate ⇌ 5-Methyldeoxycytidine diphosphate + ADP in the cytoplasm. ATP:5-methyldeoxycytidine-5-phosphate phosphotransferase, encoded by WP_010949785.1.
- H2O + 2-Hydroxy-3-methylbenzaldehyde + NAD+ ⇌ 3-Methylsalicylate + 2 H+ + NADH in the cytoplasm. 3-Methylsalicylaldehyde: NAD+ Oxidoreductase, encoded by WP_003877006.1 or MAP_RS01570.
- 1-Naphthaldehyde + H2O + NAD+ ⇌ alpha-Naphthoic acid + 2 H+ + NADH in the cytoplasm. 1-Naphthaldehyde: NAD+ Oxidoreductase, encoded by WP_003877006.1 or MAP_RS01570.
- 2-Naphthaldehyde + H2O + NAD+ ⇌ beta-Naphthoic acid + 2 H+ + NADH in the cytoplasm. 2-Naphthaldehyde: NAD+ Oxidoreductase, encoded by MAP_RS01570 or WP_003877006.1.
- H2O + Penicillin ⇌ H+ + Penicilloic acid in the cytoplasm. Penicillin hydrolase, encoded by MAP_RS01255 or MAP_RS04295 or MAP_RS02390.
- H2O + Pentanamide ⇌ Valeric Acid + Ammonium in the cytoplasm. Pentanamide amidohydrolase, encoded by WP_003879149.1 or WP_003874022.1.
- H2O + Penicillin G → Benzylpenicilloic acid + H+ in the cytoplasm. Penicillin G Hydrolase, encoded by MAP_RS04295 or MAP_RS01255 or MAP_RS02390.
- 2-Phenyl-1,3-propanediol monocarbamate + NAD+ ⇌ 3-Carbamoyl-2-phenylpropionaldehyde + H+ + NADH in the cytoplasm. 2-phenyl-1,3-propanediol monocarbamate:NAD+ oxidoreductase, encoded by MAP_RS18470 or WP_003874174.1 or WP_003875290.1 or MAP_RS15860 or MAP_RS18445 or WP_003875756.1 or MAP_RS03030 or WP_050750059.1 or WP_003873252.1 or WP_019305760.1 or MAP_RS18000 or MAP_RS07995 or WP_031351246.1 or MAP_RS08200.
- Styrene oxide ⇌ phenylacetaldehyde in the cytoplasm. Styrene-oxide isomerase, encoded by WP_003872136.1.
- NAD+ + trans-3-Chloro-2-propene-1-ol ⇌ H+ + NADH + trans-3-Chloroallyl aldehyde in the cytoplasm. trans-3-Chloro-2-propene-1-ol:NAD+ oxidoreductase, encoded by WP_050750059.1 or MAP_RS03030 or WP_003875756.1 or WP_031351246.1 or MAP_RS08200 or MAP_RS07995 or MAP_RS18000 or WP_019305760.1 or WP_003873252.1 or WP_003875290.1 or WP_003874174.1 or MAP_RS18470 or MAP_RS18445 or MAP_RS15860.
- 6-Thioinosine 5-monophosphate + H2O + NAD+ ⇌ 6-Thioxanthine 5-monophosphate + H+ + NADH in the cytoplasm. 6-thioinosine 5-monophosphate:NAD+ oxidoreductase, encoded by WP_003874394.1.
- ATP + Viomycin ⇌ ADP + H+ + O-Phosphoviomycin in the cytoplasm. ATP:viomycin O-phosphotransferase, encoded by WP_003877475.1 or WP_003874608.1 or WP_003874191.1.

Genes: WP_003874560.1, WP_003879048.1, MAP_RS18100, WP_003875290.1, MAP_RS18470, WP_003874174.1, MAP_RS18445, MAP_RS15860, MAP_RS03030, WP_050750059.1, WP_003875756.1, MAP_RS08200, WP_031351246.1, MAP_RS18000, MAP_RS07995, WP_019305760.1, WP_003873252.1, MAP_RS08700, WP_003877006.1, MAP_RS01570, WP_015632582.1, WP_010949148.1, MAP_RS06550, MAP_RS04465, WP_003874462.1, MAP_RS17780, MAP_RS18460, MAP_RS07445, MAP_RS07375, MAP_RS12120, MAP_RS18035, MAP_RS11190, MAP_RS04490, MAP_RS07325, WP_003876414.1, WP_010949212.1, MAP_RS08235, MAP_RS05740, MAP_RS10260, WP_003872127.1, MAP_RS10270, MAP_RS17625, WP_003872575.1, MAP_RS17970, WP_033706299.1, WP_016705838.1, WP_019306286.1, WP_040963256.1, WP_010949310.1, WP_003873384.1, WP_003876449.1, WP_003873439.1, WP_010949158.1, MAP_RS02175, WP_003877080.1, MAP_RS21880, MAP_RS13730, MAP_RS19715, MAP_RS06690, MAP_RS12785, MAP_RS13610, MAP_RS06490, MAP_RS12435, MAP_RS11450, MAP_RS04295, MAP_RS01255, MAP_RS02390, MAP_RS17805, MAP_RS01405, WP_003875452.1, WP_003877277.1, WP_003875476.1, WP_003875798.1, MAP_RS03240, WP_010949808.1, MAP_RS15475, WP_003875691.1, MAP_RS02720, WP_010949785.1, WP_019305623.1, WP_003879149.1, WP_003874022.1, WP_003872136.1, WP_003874394.1, WP_003877475.1, WP_003874608.1, WP_003874191.1

Subsystem: Xenobiotics metabolism